Phosphatidylcholine Biosynthesis PC(16:1(9Z)/22:2(13Z,16Z)) (SMP0070110, PW071126)

Organism: Mus musculus
Category: Metabolite Pathway / Metabolic

Summary
Phosphatidylcholines (PC) are a class of phospholipids that incorporate a phosphocholine headgroup into a diacylglycerol backbone. They are the most abundant phospholipid in eukaryotic cell membranes and has both structural and signalling roles. In eukaryotes, there exist two phosphatidylcholine biosynthesis pathways: the Kennedy pathway and the methylation pathway. The Kennedy pathway begins with the direct phosphorylation of free choline into phosphocholine followed by conversion into CDP-choline and subsequently phosphatidylcholine. It is the major synthesis route in animals. The methylation pathway involves the 3 successive methylations of phosphatidylethanolamine to form phosphatidylcholine. The first reaction of the Kennedy pathway involves the cytosol-localized enzyme choline/ethanolamine kinase catalyzing the conversion of choline into phosphocholine. Second, choline-phosphate cytidylyltransferase, localized to the endoplasmic reticulum membrane, catalyzes the conversion of phosphocholine to CDP-choline. Last, choline/ethanolaminephosphotransferase catalyzes phosphatidylcholine biosynthesis from CDP-choline. It requires either magnesium or manganese ions as cofactors. A parallel Kennedy pathway forms phosphatidylethanolamine from ethanolamine - the only difference being a different enzyme, ethanolamine-phosphate cytidylyltransferase, catalyzing the second step. Phosphatidylethanolamine is also synthesized from phosphatidylserine in the mitochondrial membrane by phosphatidylserine decarboxylase. Phosphatidylethanolamine funnels into the methylation pathway in which phosphatidylethanolamine N-methyltransferase (PEMT) then catalyzes three sequential N-methylation steps to convert phosphatidylethanolamine to phosphatidylcholine. PEMT uses S-adenosyl-L-methionine as a methyl donor.

Steps
1. Ethanolamine + Adenosine triphosphate => Adenosine diphosphate + Hydrogen Ion + O-Phosphoethanolamine; enzyme: Choline kinase alpha (Chka); EC 2.7.1.82
2. Cytidine triphosphate + O-Phosphoethanolamine => CDP-Ethanolamine + Pyrophosphate; enzyme: Ethanolamine-phosphate cytidylyltransferase (Pcyt2); EC 2.7.7.14
3. CDP-Ethanolamine + DG(16:1(9Z)/22:2(13Z,16Z)/0:0) => Cytidine monophosphate + PE(16:1(9Z)/22:2(13Z,16Z)); enzyme: Choline/ethanolaminephosphotransferase 1 (Cept1)
4. Transport: PE(16:1(9Z)/22:2(13Z,16Z)) [Endoplasmic Reticulum Membrane] => PE(16:1(9Z)/22:2(13Z,16Z)) [Mitochondrial membrane]
5. Transport: PE(16:1(9Z)/22:2(13Z,16Z)) [Mitochondrial Inner Membrane] => PE(16:1(9Z)/22:2(13Z,16Z)) [Mitochondrial membrane]
6. PE(16:1(9Z)/22:2(13Z,16Z)) + S-Adenosylmethionine => S-Adenosylhomocysteine + PE-NMe(16:1(9Z)/22:2(13Z,16Z)); enzyme: Phosphatidylethanolamine N-methyltransferase (Pemt)
7. PE-NMe(16:1(9Z)/22:2(13Z,16Z)) + S-Adenosylmethionine => S-Adenosylhomocysteine + PE-NMe2(16:1(9Z)/22:2(13Z,16Z)); enzyme: Phosphatidylethanolamine N-methyltransferase (Pemt); EC 2.1.1.71
8. PE-NMe2(16:1(9Z)/22:2(13Z,16Z)) + S-Adenosylmethionine => PC(16:1(9Z)/22:2(13Z,16Z)) + S-Adenosylhomocysteine; enzyme: Phosphatidylethanolamine N-methyltransferase (Pemt); EC 2.1.1.71
9. Transport: PC(16:1(9Z)/22:2(13Z,16Z)) [Endoplasmic Reticulum Membrane] => PC(16:1(9Z)/22:2(13Z,16Z)) [Mitochondrial membrane]
10. Choline + Adenosine triphosphate => Adenosine diphosphate + Phosphorylcholine; enzyme: Choline kinase alpha (Chka)
11. Cytidine triphosphate + Phosphorylcholine => CDP-Choline + Pyrophosphate; enzyme: Choline-phosphate cytidylyltransferase A (Pcyt1a); EC 2.7.7.15
12. DG(16:1(9Z)/22:2(13Z,16Z)/0:0) + CDP-Choline => Cytidine monophosphate + PC(16:1(9Z)/22:2(13Z,16Z)) + Hydrogen Ion; enzyme: Choline/ethanolaminephosphotransferase 1 (Cept1)
13. PS(16:1(9Z)/22:2(13Z,16Z)) => PE(16:1(9Z)/22:2(13Z,16Z)) + Carbon dioxide; enzyme: Phosphatidylserine decarboxylase proenzyme, mitochondrial (Pisd)

Proteins
Choline-phosphate cytidylyltransferase A (Pcyt1a, P49586); Ethanolamine-phosphate cytidylyltransferase (Pcyt2, Q922E4); Choline kinase alpha (Chka, O54804); Choline/ethanolaminephosphotransferase 1 (Cept1, Q8BGS7); Phosphatidylethanolamine N-methyltransferase (Pemt, Q61907); Phosphatidylserine decarboxylase proenzyme, mitochondrial (Pisd, Q8BSF4)

Metabolites
Adenosine diphosphate; Adenosine triphosphate; CDP-Choline; CDP-Ethanolamine; Carbon dioxide; Choline; Cytidine monophosphate; Cytidine triphosphate; DG(16:1(9Z)/22:2(13Z,16Z)/0:0); Ethanolamine; Hydrogen Ion; O-Phosphoethanolamine; PC(16:1(9Z)/22:2(13Z,16Z)); PE(16:1(9Z)/22:2(13Z,16Z)); PE-NMe(16:1(9Z)/22:2(13Z,16Z)); PE-NMe2(16:1(9Z)/22:2(13Z,16Z)); PS(16:1(9Z)/22:2(13Z,16Z)); Phosphorylcholine; Pyrophosphate; S-Adenosylhomocysteine; S-Adenosylmethionine

References
PMID 15489334, PMID 21183079, PMID 19468303, PMID 15161093, PMID 12693553